Path2Models BMID000000140869: Chloroalkane and chloroalkene degradation
Organism: Mycobacterium marinum (strain ATCC BAA-535 / M)
11 reactions and 28 genes.
The model assigns no subsystems; reactions are grouped by the KEGG pathway of their KEGG reaction, so a group may be only a fragment of its pathway. Arrows are two-way because the pipeline did not curate directions.

1. trans-1,3-Dichloropropene chlorohydrolase (MNXR16045_i), EC 3.8.1.5
   H2O + (E)-1,3-dichloropropene <-> H(+) + Cl(-) + 3-chloroprop-2-en-1-ol  (intracellular)
   Genes: MMAR_0112 or MMAR_2710 or MMAR_3472 or MMAR_4113

2. trans-3-Chloro-2-propene-1-ol:NAD+ oxidoreductase (MNXR15972_i), EC 1.1.1.1
   H(+) + NADH(2-) + trans-3-Chloroallyl aldehyde <-> 3-chloroprop-2-en-1-ol + NAD(+)  (intracellular)
   Genes: MMAR_0127 or MMAR_0405 or MMAR_2739 or MMAR_2782 or MMAR_3150 or MMAR_3163 or MMAR_4110 or MMAR_4911 or MMAR_4935

3. cis-3-chloro-2-propene-1-ol:NAD+ oxidoreductase (MNXR15973_i), EC 1.1.1.1
   H(+) + NADH(2-) + cis-3-Chloroallyl aldehyde <-> cis-3-chloroprop-2-en-1-ol + NAD(+)  (intracellular)
   Genes: MMAR_0127 or MMAR_0405 or MMAR_2739 or MMAR_2782 or MMAR_3150 or MMAR_3163 or MMAR_4110 or MMAR_4911 or MMAR_4935

4. cis-1,3-Dichloropropene chlorohydrolase (MNXR16046_i), EC 3.8.1.5
   H2O + (Z)-1,3-dichloropropene <-> H(+) + Cl(-) + cis-3-chloroprop-2-en-1-ol  (intracellular)
   Genes: MMAR_0112 or MMAR_2710 or MMAR_3472 or MMAR_4113

5. Chloroacetic acid halidohydrolase (MNXR9912_i), EC 3.8.1.10, 3.8.1.2, 3.8.1.3, 3.8.1.9
   H(+) + glycolate + Cl(-) <-> chloroacetate + H2O  (intracellular)
   Genes: MMAR_3371

6. Chloroacetaldehyde:NAD+ oxidoreductase (MNXR16009_i), EC 1.2.1.-, 1.2.1.3
   2 H(+) + NADH(2-) + chloroacetate <-> chloroacetaldehyde + H2O + NAD(+)  (intracellular)
   Genes: MMAR_0359 or MMAR_0472 or MMAR_0780 or MMAR_1240 or MMAR_4912 or MMAR_4928 or MetaCyc_GJOB_1511_MONOMER or MetaCyc_GJOB_5064_MONOMER

7. toluene dioxygenase (MNXR61047_i), EC 1.14.12.11
   4 H(+) + 3 Cl(-) + glyoxylate + NAD(+) <-> H(+) + NADH(2-) + trichloroethene + H2O + dioxygen  (intracellular)
   Genes: MMAR_3153

8. toluene dioxygenase (MNXR61048_i), EC 1.14.12.11
   5 H(+) + 2 formate + 3 Cl(-) + NAD(+) <-> H(+) + NADH(2-) + trichloroethene + 2 H2O + dioxygen  (intracellular)
   Genes: MMAR_3153

9. 1,2-Dichloroethane halidohydrolase (MNXR9958_i), EC 3.8.1.5
   H2O + 1,2-dichloroethane <-> H(+) + 2-chloroethanol + Cl(-)  (intracellular)
   Genes: MMAR_0112 or MMAR_2710 or MMAR_3472 or MMAR_4113 or MetaCyc_GJOB_115_MONOMER or MetaCyc_GJOB_2728_MONOMER or MetaCyc_GJOB_3493_MONOMER or MetaCyc_GJOB_4145_MONOMER or MetaCyc_GJOB_4461_MONOMER

10. R05237 (MNXR15975_i), EC 1.2.1.3
   H2O + trans-3-Chloroallyl aldehyde <-> 2 H(+) + 3-chloroacrylate  (intracellular)
   Genes: MMAR_0359 or MMAR_0472 or MMAR_0780 or MMAR_1240 or MMAR_4912 or MMAR_4928

11. R05238 (MNXR59811_i), EC 1.2.1.3
   H2O + cis-3-Chloroallyl aldehyde <-> 2 H(+) + cis-3-Chloroacrylic acid  (intracellular)
   Genes: MMAR_0359 or MMAR_0472 or MMAR_0780 or MMAR_1240 or MMAR_4912 or MMAR_4928